A KEGG organism pathway
Organism: Bordetella pertussis Tohama I (Prokaryotes > Bacteria > Betaproteobacteria > Bordetella)
The steps and any description are KEGG's general ones. This genome's genes are matched to them by orthology.

[Reactions]
1D-myo-Inositol 3-phosphate => myo-Inositol. 1D-myo-Inositol 3-phosphate + H2O <=> myo-Inositol + Orthophosphate (R01187, EC 3.1.3.25). Catalysed by myo-inositol-1(or 4)-monophosphatase: BP2813, suhB (BP1902).
1-Phosphatidyl-D-myo-inositol => Inositol 1-phosphate. 1-Phosphatidyl-D-myo-inositol + H2O <=> Inositol 1-phosphate + 1,2-Diacyl-sn-glycerol (R03332, EC 3.1.4.3). Catalysed by phospholipase C: BP2337.
Inositol 1-phosphate => myo-Inositol. Inositol 1-phosphate + H2O <=> myo-Inositol + Orthophosphate (R01185, EC 3.1.3.25). Catalysed by myo-inositol-1(or 4)-monophosphatase: BP2813, suhB.
3-Oxopropanoate => Acetyl-CoA. 3-Oxopropanoate + CoA + NAD+ <=> Acetyl-CoA + CO2 + NADH + H+ (R00705, EC 1.2.1.18, 1.2.1.27). Catalysed by malonate-semialdehyde dehydrogenase (acetylating) / methylmalonate-semialdehyde dehydrogenase: BP2417, BP1615.
3-Oxopropanoate => Acetyl-CoA. 3-Oxopropanoate + CoA + NADP+ <=> Acetyl-CoA + CO2 + NADPH + H+ (R00706, EC 1.2.1.18). Catalysed by malonate-semialdehyde dehydrogenase (acetylating) / methylmalonate-semialdehyde dehydrogenase: BP2417, BP1615.
Glycerone phosphate => D-Glyceraldehyde 3-phosphate. D-Glyceraldehyde 3-phosphate <=> Glycerone phosphate (R01015, EC 5.3.1.1). Catalysed by triosephosphate isomerase (TIM): tpiA (BP0801).
myo-Inositol 4-phosphate => myo-Inositol. myo-Inositol 4-phosphate + H2O <=> myo-Inositol + Orthophosphate (R01186, EC 3.1.3.25). Catalysed by myo-inositol-1(or 4)-monophosphatase: BP2813, suhB.

This pathway is Inositol phosphate metabolism - Bordetella pertussis Tohama I.
KEGG pathway bpe00562
Class: Metabolism > Carbohydrate metabolism
